# Carbon metabolism - Sphingobacterium mizutaii
KEGG pathway smiz01200
Organism: Sphingobacterium mizutaii (Prokaryotes > Bacteria > Bacteroidota > Sphingobacterium)
Derived from the reference map by orthology, which does not show that the pathway is active here.
Only part of this genome's gene assignments is listed here.
Class: Pathway map

Carbon metabolism is the most basic aspect of life. This map presents an overall view of central carbon metabolism, where the number of carbons is shown for each compound denoted by a circle, excluding a cofactor (CoA, CoM, THF, or THMPT) that is replaced by an asterisk. The map contains carbon utilization pathways of glycolysis (map00010), pentose phosphate pathway (map00030), and citrate cycle (map00020), and six known carbon fixation pathways (map00710 and map00720) as well as some pathways of methane metabolism (map00680). The six carbon fixation pathways are: (1) reductive pentose phosphate cycle (Calvin cycle) in plants and cyanobacteria that perform oxygenic photosynthesis, (2) reductive citrate cycle in photosynthetic green sulfur bacteria and some chemolithoautotrophs, (3) 3-hydroxypropionate bi-cycle in photosynthetic green nonsulfur bacteria, two variants of 4-hydroxybutyrate pathways in Crenarchaeota called (4) hydroxypropionate-hydroxybutyrate cycle and (5) dicarboxylate-hydroxybutyrate cycle, and (6) reductive acetyl-CoA pathway in methanogenic bacteria.

Citrate cycle, second carbon oxidation, 2-oxoglutarate => oxaloacetate (module M00011, complete in this genome)
1. 2-Oxoglutarate + Enzyme N6-(lipoyl)lysine => [Dihydrolipoyllysine-residue succinyltransferase] S-succinyldihydrolipoyllysine. 2-Oxoglutarate + Thiamin diphosphate <=> 3-Carboxy-1-hydroxypropyl-ThPP + CO2 (R00621, EC 1.2.4.2). Catalysed by 2-oxoglutarate dehydrogenase E1 component: sucA (4412673_02939). Then: 3-Carboxy-1-hydroxypropyl-ThPP + Enzyme N6-(lipoyl)lysine <=> [Dihydrolipoyllysine-residue succinyltransferase] S-succinyldihydrolipoyllysine + Thiamin diphosphate (R03316, EC 1.2.4.2). Catalysed by 2-oxoglutarate dehydrogenase E1 component: sucA. Alternatively: 2-Oxoglutarate + Enzyme N6-(lipoyl)lysine <=> [Dihydrolipoyllysine-residue succinyltransferase] S-succinyldihydrolipoyllysine + CO2 (R01700, EC 1.2.4.2). Catalysed by 2-oxoglutarate dehydrogenase E1 component: sucA.
2. [Dihydrolipoyllysine-residue succinyltransferase] S-succinyldihydrolipoyllysine => Succinyl-CoA + Enzyme N6-(dihydrolipoyl)lysine. Succinyl-CoA + Enzyme N6-(dihydrolipoyl)lysine <=> CoA + [Dihydrolipoyllysine-residue succinyltransferase] S-succinyldihydrolipoyllysine (R02570, EC 2.3.1.61). Catalysed by 2-oxoglutarate dehydrogenase E2 component (dihydrolipoamide succinyltransferase): sucB (4412673_02940), pdhC_1 (4412673_03114).
3. Enzyme N6-(dihydrolipoyl)lysine => Enzyme N6-(lipoyl)lysine. Enzyme N6-(dihydrolipoyl)lysine + NAD+ <=> Enzyme N6-(lipoyl)lysine + NADH + H+ (R07618, EC 1.8.1.4). Catalysed by dihydrolipoyl dehydrogenase: lpd (4412673_00640), 4412673_00643.
4. Succinyl-CoA <=> Succinate. ATP + Succinate + CoA <=> ADP + Orthophosphate + Succinyl-CoA (R00405, EC 6.2.1.5). Catalysed by succinyl-CoA synthetase alpha subunit: sucD (4412673_03156); succinyl-CoA synthetase beta subunit: sucC (4412673_03309). Alternatively: Succinyl-CoA + Acetate <=> Acetyl-CoA + Succinate (R10343, EC 2.8.3.18). Catalysed by succinyl-CoA:acetate CoA-transferase: scpC (4412673_03150).
5. Succinate <=> Fumarate. Quinone + Succinate <=> Hydroquinone + Fumarate (R02164, EC 1.3.5.1). Catalysed by succinate dehydrogenase flavoprotein subunit: frdA (4412673_03332); succinate dehydrogenase iron-sulfur subunit: frdB (4412673_03333).
6. Fumarate <=> (S)-Malate. (S)-Malate <=> Fumarate + H2O (R01082, EC 4.2.1.2). Catalysed by fumarate hydratase, class II: fumC (4412673_03442).
7. (S)-Malate => Oxaloacetate. (S)-Malate + NAD+ <=> Oxaloacetate + NADH + H+ (R00342, EC 1.1.1.37). Catalysed by malate dehydrogenase: mdh (4412673_01231). Alternatively: (S)-Malate + Quinone <=> Oxaloacetate + Hydroquinone (R00361, EC 1.1.5.4). Catalysed by malate dehydrogenase (quinone): mqo (4412673_01843).

Glycolysis, core module involving three-carbon compounds (module M00002, complete in this genome)
1. Glycerone phosphate <=> D-Glyceraldehyde 3-phosphate. D-Glyceraldehyde 3-phosphate <=> Glycerone phosphate (R01015, EC 5.3.1.1). Catalysed by triosephosphate isomerase (TIM): pgk_tpi (4412673_02257).
2. D-Glyceraldehyde 3-phosphate <=> 3-Phospho-D-glyceroyl phosphate. D-Glyceraldehyde 3-phosphate + Orthophosphate + NAD+ <=> 3-Phospho-D-glyceroyl phosphate + NADH + H+ (R01061, EC 1.2.1.12). Catalysed by glyceraldehyde 3-phosphate dehydrogenase (phosphorylating): gap_1 (4412673_01315), gapA (4412673_02882), gap_2 (4412673_03700).
3. 3-Phospho-D-glyceroyl phosphate <=> 3-Phospho-D-glycerate. ATP + 3-Phospho-D-glycerate <=> ADP + 3-Phospho-D-glyceroyl phosphate (R01512, EC 2.7.2.3). Catalysed by phosphoglycerate kinase: pgk (4412673_03041).
4. 3-Phospho-D-glycerate <=> 2-Phospho-D-glycerate. 2-Phospho-D-glycerate <=> 3-Phospho-D-glycerate (R01518, EC 5.4.2.12). Catalysed by 2,3-bisphosphoglycerate-independent phosphoglycerate mutase: gpmI (4412673_01784).
5. 2-Phospho-D-glycerate <=> Phosphoenolpyruvate. 2-Phospho-D-glycerate <=> Phosphoenolpyruvate + H2O (R00658, EC 4.2.1.11). Catalysed by enolase 1/2/3: eno (4412673_01060).
6. Phosphoenolpyruvate => Pyruvate. ATP + Pyruvate <=> ADP + Phosphoenolpyruvate (R00200, EC 2.7.1.40). Catalysed by pyruvate kinase: pyk (4412673_03397).

Methylcitrate cycle (module M00982, complete in this genome)
1. Oxaloacetate + Propanoyl-CoA <=> 2-Methylcitrate. 2-Methylcitrate + CoA <=> Propanoyl-CoA + Oxaloacetate + H2O (R00931, EC 2.3.3.5). Catalysed by 2-methylcitrate synthase: prpC (4412673_02506).
2. 2-Methylcitrate => 2-Methyl-trans-aconitate. Reaction R11263.
3. 2-Methyl-trans-aconitate => (Z)-But-2-ene-1,2,3-tricarboxylate. Reaction R11264.
* Alternative to steps 2-3: 2-Methylcitrate => (Z)-But-2-ene-1,2,3-tricarboxylate. 2-Methylcitrate <=> (Z)-But-2-ene-1,2,3-tricarboxylate + H2O (R04424, EC 4.2.1.79). Catalysed by 2-methylcitrate dehydratase: prpD (4412673_02507).
4. (Z)-But-2-ene-1,2,3-tricarboxylate <=> (2S,3R)-3-Hydroxybutane-1,2,3-tricarboxylate. (2S,3R)-3-Hydroxybutane-1,2,3-tricarboxylate <=> (Z)-But-2-ene-1,2,3-tricarboxylate + H2O (R04425, EC 4.2.1.99). Catalysed by aconitate hydratase A / 2-methylisocitrate dehydratase: acn (4412673_02597).
5. (2S,3R)-3-Hydroxybutane-1,2,3-tricarboxylate <=> Succinate. (2S,3R)-3-Hydroxybutane-1,2,3-tricarboxylate <=> Pyruvate + Succinate (R00409, EC 4.1.3.30). Catalysed by methylisocitrate lyase: prpB (4412673_02505).
6. Succinate <=> Fumarate. Reaction R02164 (frdA, frdB), as in step 5 of module M00011.
7. Fumarate <=> (S)-Malate. Reaction R01082 (fumC), as in step 6 of module M00011.
8. (S)-Malate => Oxaloacetate. Reaction R00342 (mdh), as in step 7 of module M00011. Alternatively: Reaction R00361 (mqo), as in step 7 of module M00011.

Pentose phosphate pathway, non-oxidative phase, fructose-6P => ribose-5P (module M00007, complete in this genome)
1. D-Fructose 6-phosphate + D-Glyceraldehyde 3-phosphate <=> D-Erythrose 4-phosphate + D-Xylulose 5-phosphate (R01067, EC 2.2.1.1). Catalysed by transketolase: dxs_1 (4412673_00899), tkt (4412673_00900).
2. D-Erythrose 4-phosphate + D-Fructose 6-phosphate <=> Sedoheptulose 7-phosphate + D-Glyceraldehyde 3-phosphate. Sedoheptulose 7-phosphate + D-Glyceraldehyde 3-phosphate <=> D-Erythrose 4-phosphate + D-Fructose 6-phosphate (R08575, EC 2.2.1.2). Catalysed by transaldolase: tal (4412673_01227).
3. Sedoheptulose 7-phosphate + D-Glyceraldehyde 3-phosphate <=> D-Ribose 5-phosphate + D-Xylulose 5-phosphate (R01641, EC 2.2.1.1). Catalysed by transketolase: dxs_1, tkt.
4. D-Xylulose 5-phosphate <=> D-Ribulose 5-phosphate. D-Ribulose 5-phosphate <=> D-Xylulose 5-phosphate (R01529, EC 5.1.3.1). Catalysed by ribulose-phosphate 3-epimerase: rpe (4412673_02598).
5. D-Ribulose 5-phosphate <=> D-Ribose 5-phosphate. D-Ribose 5-phosphate <=> D-Ribulose 5-phosphate (R01056, EC 5.3.1.6). Catalysed by ribose 5-phosphate isomerase B: rpiB (4412673_00710).

Glycine cleavage system (module M00621, complete in this genome)
1. Glycine + Lipoylprotein <=> [Protein]-S8-aminomethyldihydrolipoyllysine + CO2 (R03425, EC 1.4.4.2). Catalysed by glycine cleavage system P protein (glycine dehydrogenase): gcvP (4412673_00045).
2. [Protein]-S8-aminomethyldihydrolipoyllysine + Tetrahydrofolate <=> Dihydrolipoylprotein + 5,10-Methylenetetrahydrofolate + Ammonia (R04125, EC 2.1.2.10). Catalysed by glycine cleavage system T protein (aminomethyltransferase): gcvT (4412673_00028).
3. Dihydrolipoylprotein => Lipoylprotein. Dihydrolipoylprotein + NAD+ <=> Lipoylprotein + NADH + H+ (R03815, EC 1.8.1.4). Catalysed by dihydrolipoyl dehydrogenase: lpd, 4412673_00643.
4. From the substrate of step 2: Glycine + Tetrahydrofolate => Ammonia + 5,10-Methylenetetrahydrofolate. Glycine + Tetrahydrofolate + NAD+ <=> 5,10-Methylenetetrahydrofolate + Ammonia + CO2 + NADH + H+ (R01221, EC 1.4.1.27). Catalysed by glycine cleavage system P protein (glycine dehydrogenase): gcvP; dihydrolipoyl dehydrogenase: lpd, 4412673_00643; glycine cleavage system T protein (aminomethyltransferase): gcvT; glycine cleavage system H protein: gcvH (4412673_04067).

Citrate cycle, first carbon oxidation, oxaloacetate => 2-oxoglutarate (module M00010, complete in this genome)
1. Oxaloacetate + Acetyl-CoA <=> Citrate. Citrate + CoA <=> Acetyl-CoA + H2O + Oxaloacetate (R00351, EC 2.3.3.1, 2.3.3.5). Catalysed by citrate synthase: gltA2 (4412673_03232); 2-methylcitrate synthase: prpC.
2. Citrate => Isocitrate. Citrate <=> cis-Aconitate + H2O (R01325, EC 4.2.1.3). Catalysed by aconitate hydratase: acn. Then: Isocitrate <=> cis-Aconitate + H2O (R01900, EC 4.2.1.3). Catalysed by aconitate hydratase: acn. Alternatively: Citrate <=> Isocitrate (R01324, EC 4.2.1.3). Catalysed by aconitate hydratase: acn.
3. Isocitrate => 2-Oxoglutarate. Isocitrate + NADP+ <=> Oxalosuccinate + NADPH + H+ (R01899, EC 1.1.1.42). Catalysed by isocitrate dehydrogenase: icd_1 (4412673_01982), icd_2 (4412673_02248). Then: Oxalosuccinate <=> 2-Oxoglutarate + CO2 (R00268, EC 1.1.1.42). Catalysed by isocitrate dehydrogenase: icd_1, icd_2. Alternatively: Isocitrate + NADP+ <=> 2-Oxoglutarate + CO2 + NADPH + H+ (R00267, EC 1.1.1.42). Catalysed by isocitrate dehydrogenase: icd_1, icd_2.

Reductive pentose phosphate cycle (Calvin cycle) (module M00165, partly present)
1. CO2 + D-Ribulose 1,5-bisphosphate => 3-Phospho-D-glycerate. Reaction R00024.
2. 3-Phospho-D-glycerate <=> 3-Phospho-D-glyceroyl phosphate. Reaction R01512 (pgk), as in step 3 of module M00002.
3. 3-Phospho-D-glyceroyl phosphate <=> D-Glyceraldehyde 3-phosphate. Reaction R01061 (gap_1, gapA, gap_2), as in step 2 of module M00002.
4. D-Glyceraldehyde 3-phosphate <=> Glycerone phosphate. Reaction R01015 (pgk_tpi), as in step 1 of module M00002.
5. D-Glyceraldehyde 3-phosphate + Glycerone phosphate <=> D-Fructose 1,6-bisphosphate. D-Fructose 1,6-bisphosphate <=> Glycerone phosphate + D-Glyceraldehyde 3-phosphate (R01068, EC 4.1.2.13). Catalysed by fructose-bisphosphate aldolase, class II: fba (4412673_01875); fructose-bisphosphate aldolase, class I: fbaB (4412673_02479).
6. D-Fructose 1,6-bisphosphate => D-Fructose 6-phosphate. D-Fructose 1,6-bisphosphate + H2O <=> D-Fructose 6-phosphate + Orthophosphate (R00762, EC 3.1.3.11). Catalysed by fructose-1,6-bisphosphatase I: fbp (4412673_01857).
7. D-Fructose 6-phosphate + D-Glyceraldehyde 3-phosphate <=> D-Erythrose 4-phosphate + D-Xylulose 5-phosphate. Reaction R01067 (dxs_1, tkt), as in step 1 of module M00007.
8. D-Erythrose 4-phosphate + Glycerone phosphate => Sedoheptulose 1,7-bisphosphate. Sedoheptulose 1,7-bisphosphate <=> Glycerone phosphate + D-Erythrose 4-phosphate (R01829, EC 4.1.2.13). Catalysed by fructose-bisphosphate aldolase, class II: fba; fructose-bisphosphate aldolase, class I: fbaB.
9. From the product of step 7: D-Erythrose 4-phosphate + D-Fructose 6-phosphate <=> Sedoheptulose 7-phosphate + D-Glyceraldehyde 3-phosphate. Reaction R08575 (tal), as in step 2 of module M00007.
10. From the product of step 8: Sedoheptulose 1,7-bisphosphate => Sedoheptulose 7-phosphate. Reaction R01845.
11. Sedoheptulose 7-phosphate + D-Glyceraldehyde 3-phosphate <=> D-Ribose 5-phosphate + D-Xylulose 5-phosphate. Reaction R01641 (dxs_1, tkt), as in step 3 of module M00007.
12. D-Ribose 5-phosphate <=> D-Ribulose 5-phosphate. Reaction R01056 (rpiB), as in step 5 of module M00007.
13. From the product of step 11: D-Xylulose 5-phosphate <=> D-Ribulose 5-phosphate. Reaction R01529 (rpe), as in step 4 of module M00007.
14. D-Ribulose 5-phosphate => D-Ribulose 1,5-bisphosphate. Reaction R01523.

Glycolysis (Embden-Meyerhof pathway), glucose => pyruvate (module M00001, partly present)
1. alpha-D-Glucose => alpha-D-Glucose 6-phosphate. Reaction R01786 or R02189 or R09085.
2. alpha-D-Glucose 6-phosphate <=> D-Fructose 6-phosphate (R13199, EC 5.3.1.9). Catalysed by glucose-6-phosphate isomerase: pgi (4412673_03856).
3. D-Fructose 6-phosphate => D-Fructose 1,6-bisphosphate. ATP + D-Fructose 6-phosphate <=> ADP + D-Fructose 1,6-bisphosphate (R00756, EC 2.7.1.11). Catalysed by 6-phosphofructokinase 1: pfkA_1 (4412673_00167), pfkA_2 (4412673_02880).
4. D-Fructose 1,6-bisphosphate <=> Glycerone phosphate + D-Glyceraldehyde 3-phosphate. Reaction R01068 (fba, fbaB), as in step 5 of module M00165.
5. Glycerone phosphate <=> D-Glyceraldehyde 3-phosphate. Reaction R01015 (pgk_tpi), as in step 1 of module M00002.
6. D-Glyceraldehyde 3-phosphate <=> 3-Phospho-D-glyceroyl phosphate. Reaction R01061 (gap_1, gapA, gap_2), as in step 2 of module M00002.
7. 3-Phospho-D-glyceroyl phosphate <=> 3-Phospho-D-glycerate. Reaction R01512 (pgk), as in step 3 of module M00002.
8. 3-Phospho-D-glycerate <=> 2-Phospho-D-glycerate. Reaction R01518 (gpmI), as in step 4 of module M00002.
9. 2-Phospho-D-glycerate <=> Phosphoenolpyruvate. Reaction R00658 (eno), as in step 5 of module M00002.
10. Phosphoenolpyruvate => Pyruvate. Reaction R00200 (pyk), as in step 6 of module M00002.

Semi-phosphorylative Entner-Doudoroff pathway, gluconate => glycerate-3P (module M00308, partly present)
1. D-Gluconic acid => 2-Dehydro-3-deoxy-D-gluconate. Reaction R01538.
2. 2-Dehydro-3-deoxy-D-gluconate => 2-Dehydro-3-deoxy-6-phospho-D-gluconate. ATP + 2-Dehydro-3-deoxy-D-gluconate <=> ADP + 2-Dehydro-3-deoxy-6-phospho-D-gluconate (R01541, EC 2.7.1.45). Catalysed by 2-dehydro-3-deoxygluconokinase: 4412673_00758.
3. 2-Dehydro-3-deoxy-6-phospho-D-gluconate <=> D-Glyceraldehyde 3-phosphate + Pyruvate (R05605, EC 4.1.2.14). Catalysed by 2-dehydro-3-deoxyphosphogluconate aldolase / (4S)-4-hydroxy-2-oxoglutarate aldolase: dgoA (4412673_00757).
4. D-Glyceraldehyde 3-phosphate <=> 3-Phospho-D-glyceroyl phosphate. Reaction R01061 (gap_1, gapA, gap_2), as in step 2 of module M00002.
5. 3-Phospho-D-glyceroyl phosphate <=> 3-Phospho-D-glycerate. Reaction R01512 (pgk), as in step 3 of module M00002.

Serine biosynthesis, glycerate-3P => serine (module M00020, partly present)
1. 3-Phospho-D-glycerate => 3-Phosphonooxypyruvate. 3-Phospho-D-glycerate + NAD+ <=> 3-Phosphonooxypyruvate + NADH + H+ (R01513, EC 1.1.1.95). Catalysed by D-3-phosphoglycerate dehydrogenase / 2-oxoglutarate reductase: serA_1 (4412673_00565), serA_2 (4412673_01034), serA_3 (4412673_02223), serA_4 (4412673_03530).
2. 3-Phosphonooxypyruvate => O-Phospho-L-serine. O-Phospho-L-serine + 2-Oxoglutarate <=> 3-Phosphonooxypyruvate + L-Glutamate (R04173, EC 2.6.1.52). Catalysed by phosphoserine aminotransferase: serC (4412673_02224).
3. O-Phospho-L-serine => L-Serine. Reaction R00582.

C4-dicarboxylic acid cycle, phosphoenolpyruvate carboxykinase type (module M00170, partly present)
1. Phosphoenolpyruvate => Oxaloacetate. Orthophosphate + Oxaloacetate <=> H2O + Phosphoenolpyruvate + CO2 (R00345, EC 4.1.1.31). Catalysed by phosphoenolpyruvate carboxylase: ppc (4412673_03023).
2. Oxaloacetate <=> L-Aspartate. Reaction R00355.
3. L-Aspartate <=> Oxaloacetate. Reaction R00355.
4. Oxaloacetate => Phosphoenolpyruvate. ATP + Oxaloacetate <=> ADP + Phosphoenolpyruvate + CO2 (R00341, EC 4.1.1.49). Catalysed by phosphoenolpyruvate carboxykinase (ATP): pckA (4412673_01856).

Further reactions
* Acetyl-CoA => Malonyl-CoA. ATP + Acetyl-CoA + HCO3- <=> ADP + Orthophosphate + Malonyl-CoA (R00742, EC 6.4.1.2). Catalysed by acetyl-CoA carboxylase, biotin carboxylase subunit: accC (4412673_00712); acetyl-CoA carboxylase carboxyl transferase subunit alpha: accA (4412673_01985); acetyl-CoA carboxylase carboxyl transferase subunit beta: accD (4412673_00535); acetyl-CoA carboxylase biotin carboxyl carrier protein: accB (4412673_00713).
* 3-Hydroxypropionyl-CoA => Propenoyl-CoA. 3-Hydroxypropionyl-CoA <=> Propenoyl-CoA + H2O (R03045, EC 4.2.1.17). Catalysed by 3-hydroxyacyl-CoA dehydrogenase / enoyl-CoA hydratase / 3-hydroxybutyryl-CoA epimerase: fadB_1 (4412673_02508).
* Crotonoyl-CoA <=> (S)-3-Hydroxybutanoyl-CoA. (S)-3-Hydroxybutanoyl-CoA <=> Crotonoyl-CoA + H2O (R03026, EC 4.2.1.150, 4.2.1.17). Catalysed by short-chain-enoyl-CoA hydratase: echA8 (4412673_03867); 3-hydroxyacyl-CoA dehydrogenase / enoyl-CoA hydratase / 3-hydroxybutyryl-CoA epimerase: fadB_1.
* (S)-3-Hydroxybutanoyl-CoA <=> Acetoacetyl-CoA. (S)-3-Hydroxybutanoyl-CoA + NAD+ <=> Acetoacetyl-CoA + NADH + H+ (R01975, EC 1.1.1.35). Catalysed by 3-hydroxyacyl-CoA dehydrogenase: fadB_2 (4412673_03592); 3-hydroxyacyl-CoA dehydrogenase / enoyl-CoA hydratase / 3-hydroxybutyryl-CoA epimerase: fadB_1; 3-hydroxyacyl-CoA dehydrogenase: 4412673_03468.
* Acetoacetyl-CoA <=> Acetyl-CoA. 2 Acetyl-CoA <=> CoA + Acetoacetyl-CoA (R00238, EC 2.3.1.9). Catalysed by acetyl-CoA C-acetyltransferase: thlA (4412673_03246).
* Hydrogen peroxide => Oxygen. 2 Hydrogen peroxide <=> Oxygen + 2 H2O (R00009, EC 1.11.1.6). Catalysed by catalase: katE_2 (4412673_01889).
* Glycine => L-Serine. 5,10-Methylenetetrahydrofolate + Glycine + H2O <=> Tetrahydrofolate + L-Serine (R00945, EC 2.1.2.1). Catalysed by glycine hydroxymethyltransferase: glyA (4412673_00681).
* D-Glucono-1,5-lactone 6-phosphate => 6-Phospho-D-gluconate. D-Glucono-1,5-lactone 6-phosphate + H2O <=> 6-Phospho-D-gluconate (R02035, EC 3.1.1.31). Catalysed by 6-phosphogluconolactonase: 4412673_00554.
* Coenzyme M 7-mercaptoheptanoylthreonine-phosphate heterodisulfide => Coenzyme B + Coenzyme M. Coenzyme M 7-mercaptoheptanoylthreonine-phosphate heterodisulfide + Dihydromethanophenazine <=> Coenzyme B + Coenzyme M + Methanophenazine (R04540, EC 1.8.98.1). Catalysed by heterodisulfide reductase subunit D: 4412673_03018.
* Acetate => Acetyl-CoA. ATP + Acetate + CoA <=> AMP + Diphosphate + Acetyl-CoA (R00235, EC 6.2.1.1). Catalysed by acetyl-CoA synthetase: acsA (4412673_00563).
* 10-Formyltetrahydrofolate => 5,10-Methenyltetrahydrofolate. 5,10-Methenyltetrahydrofolate + H2O <=> 10-Formyltetrahydrofolate + H+ (R01655, EC 3.5.4.9). Catalysed by methylenetetrahydrofolate dehydrogenase (NADP+) / methenyltetrahydrofolate cyclohydrolase: folD (4412673_02035).
* 5,10-Methenyltetrahydrofolate => 5,10-Methylenetetrahydrofolate. 5,10-Methylenetetrahydrofolate + NADP+ <=> 5,10-Methenyltetrahydrofolate + NADPH (R01220, EC 1.5.1.5). Catalysed by methylenetetrahydrofolate dehydrogenase (NADP+) / methenyltetrahydrofolate cyclohydrolase: folD.
* 5,10-Methylenetetrahydrofolate => 5-Methyltetrahydrofolate. 5-Methyltetrahydrofolate + NAD+ <=> 5,10-Methylenetetrahydrofolate + NADH + H+ (R07168, EC 1.5.1.54). Catalysed by methylenetetrahydrofolate reductase (NADH): metF (4412673_03489).
* (S)-Malate <=> Pyruvate + CO2. (S)-Malate + NADP+ <=> Pyruvate + CO2 + NADPH + H+ (R00216, EC 1.1.1.40). Catalysed by malate dehydrogenase (oxaloacetate-decarboxylating)(NADP+): maeB (4412673_00478).
* L-Serine => O-Acetyl-L-serine. L-Serine + Acetyl-CoA <=> O-Acetyl-L-serine + CoA (R00586, EC 2.3.1.30). Catalysed by serine O-acetyltransferase: cysE_2 (4412673_03141).
* D-Ribose 5-phosphate <=> 5-Phospho-alpha-D-ribose 1-diphosphate. ATP + D-Ribose 5-phosphate <=> AMP + 5-Phospho-alpha-D-ribose 1-diphosphate (R01049, EC 2.7.6.1). Catalysed by ribose-phosphate pyrophosphokinase: prs (4412673_03216).
* 2-Oxoglutarate <=> L-Glutamate. L-Glutamate + NADP+ + H2O <=> 2-Oxoglutarate + Ammonia + NADPH + H+ (R00248, EC 1.4.1.3). Catalysed by glutamate dehydrogenase (NAD(P)+): gdhA_1 (4412673_00025).
* Pyruvate => Acetyl-CoA. Pyruvate + CoA + NAD+ <=> Acetyl-CoA + CO2 + NADH + H+ (R00209, EC 1.2.1.104). Catalysed by pyruvate dehydrogenase E1 component subunit alpha: acoA (4412673_03391); pyruvate dehydrogenase E1 component subunit beta: bfmBAB (4412673_04065); dihydrolipoyl dehydrogenase: lpd, 4412673_00643; pyruvate dehydrogenase E2 component (dihydrolipoyllysine-residue acetyltransferase): pdhC_2 (4412673_03390).
* Crotonoyl-CoA => Butanoyl-CoA. Butanoyl-CoA + NAD+ <=> Crotonoyl-CoA + NADH + H+ (R01171, EC 1.3.1.44). Catalysed by enoyl-[acyl-carrier protein] reductase / trans-2-enoyl-CoA reductase (NAD+): 4412673_02032.
* (S)-3-Hydroxybutanoyl-CoA <=> Acetoacetyl-CoA. (S)-3-Hydroxybutanoyl-CoA + NADP+ <=> Acetoacetyl-CoA + NADPH + H+ (R01976, EC 1.1.1.157). Catalysed by 3-hydroxybutyryl-CoA dehydrogenase: fadB_2.
* 2-Oxoglutarate => Succinyl-CoA. 2-Oxoglutarate + CoA + NAD+ <=> Succinyl-CoA + CO2 + NADH + H+ (R08549, EC 1.2.1.105). Catalysed by 2-oxoglutarate dehydrogenase E1 component: sucA; dihydrolipoyl dehydrogenase: lpd, 4412673_00643; 2-oxoglutarate dehydrogenase E2 component (dihydrolipoamide succinyltransferase): sucB, pdhC_1.
* alpha-D-Glucose 6-phosphate <=> beta-D-Fructose 6-phosphate (R02740, EC 5.3.1.9). Catalysed by glucose-6-phosphate isomerase: pgi.
* L-Serine => Ammonia + Pyruvate. L-Serine <=> Pyruvate + Ammonia (R00220, EC 4.3.1.17, 4.3.1.19). Catalysed by L-serine dehydratase: sdaA (4412673_00368); threonine dehydratase: ilvA (4412673_03277).
* Formaldehyde => Formate. Formaldehyde + NAD+ + H2O <=> Formate + NADH + H+ (R00604, EC 1.2.1.46). Catalysed by glutathione-independent formaldehyde dehydrogenase: fdhA (4412673_01405).
* Links beta-D-Glucose and D-Glucono-1,5-lactone. beta-D-Glucose + NAD+ <=> D-Glucono-1,5-lactone + NADH + H+ (R01520, EC 1.1.1.47). Catalysed by glucose 1-dehydrogenase: ycdF_2 (4412673_01412).
* D-Glucono-1,5-lactone => D-Gluconic acid. D-Glucono-1,5-lactone + H2O <=> D-Gluconic acid (R01519, EC 3.1.1.17). Catalysed by gluconolactonase: gnl (4412673_02461).
* Links beta-D-Glucose and D-Glucono-1,5-lactone. beta-D-Glucose + NADP+ <=> D-Glucono-1,5-lactone + NADPH + H+ (R01521, EC 1.1.1.47). Catalysed by glucose 1-dehydrogenase: ycdF_2.

Modules complete in this genome
* Citrate cycle, first carbon oxidation, oxaloacetate => 2-oxoglutarate (M00010)
* Citrate cycle, second carbon oxidation, 2-oxoglutarate => oxaloacetate (M00011)
* Glycolysis, core module involving three-carbon compounds (M00002)
* PRPP biosynthesis, ribose-5P => PRPP (M00005)
* Pentose phosphate pathway, non-oxidative phase, fructose-6P => ribose-5P (M00007)
* Glycine cleavage system (M00621)
* CAM (Crassulacean acid metabolism), dark (M00168)
* Pyruvate oxidation, pyruvate => acetyl-CoA (M00307)
* Methylcitrate cycle (M00982)
